Purine and Pyrimidine Biosynthesis in an organism or community that the file does not name
Subsystem of SRR9274845.asm1 (Gibbons-Lab/2021_microbiome_course_data), a genome-scale metabolic model of an organism or community that the file does not name. It holds 28 reactions and 32 genes.
The model file names no subsystems; reactions are grouped by the subsystem or pathway that their identifiers have in BiGG, VMH, KEGG or MetaCyc, so a group may be only a fragment of its pathway.

1. Adenylosuccinate synthase, EC 6.3.4.4
   L-Aspartate + GTP + IMP => N6-(1,2-Dicarboxyethyl)-AMP + GDP + 2 H+ + Phosphate  (cytosol)
   Genes: k141_57_7
   Rhea 15753, 15754; KEGG R01135; MetaNetX MNXR95495

2. Adenylsuccinate lyase, EC 4.3.2.2
   N6-(1,2-Dicarboxyethyl)-AMP <=> AMP + Fumarate  (cytosol)
   Genes: k141_50_9
   Rhea 16853, 16854; KEGG R01083; MetaNetX MNXR95493

3. Adenylosuccinate lyase, EC 4.3.2.2
   (S)-2-[5-Amino-1-(5-phospho-D-ribosyl)imidazole-4-carboxamido]succinate <=> 5-Amino-1-(5-Phospho-D-ribosyl)imidazole-4-carboxamide + Fumarate  (cytosol)
   Genes: k141_50_9
   Rhea 23920, 23921; KEGG R04559; MetaNetX MNXR108966

4. Phosphoribosylaminoimidazolecarboxamide formyltransferase, EC 2.1.2.3
   10-Formyltetrahydrofolate + 5-Amino-1-(5-Phospho-D-ribosyl)imidazole-4-carboxamide <=> 5-Formamido-1-(5-phospho-D-ribosyl)imidazole-4-carboxamide + 5,6,7,8-Tetrahydrofolate  (cytosol)
   Genes: k141_112_174 or k141_50_75
   Rhea 22192, 22193; KEGG R04560; MetaNetX MNXR95639

5. IMP cyclohydrolase, EC 2.1.2.3, 3.5.4.10
   H2O + IMP <=> 5-Formamido-1-(5-phospho-D-ribosyl)imidazole-4-carboxamide  (cytosol)
   Genes: k141_112_174 or k141_50_75
   Rhea 18445, 18446; KEGG R01127; MetaNetX MNXR100783

6. Phosphoribosylglycinamide formyltransferase, EC 2.1.2.2
   10-Formyltetrahydrofolate + N1-(5-Phospho-D-ribosyl)glycinamide <=> N2-Formyl-N1-(5-phospho-D-ribosyl)glycinamide + H+ + 5,6,7,8-Tetrahydrofolate  (cytosol)
   Genes: k141_107_7 or k141_4_167 or k141_4_212 or k141_86_43
   Rhea 15053, 15054; KEGG R04325; MetaNetX MNXR99623

7. Phosphoribosylformylglycinamidine synthase, EC 6.3.5.3
   ATP + N2-Formyl-N1-(5-phospho-D-ribosyl)glycinamide + L-Glutamine + H2O => ADP + 2-(Formamido)-N1-(5-phospho-D-ribosyl)acetamidine + L-Glutamate + 2 H+ + Phosphate  (cytosol)
   Genes: k141_97_71
   Rhea 17129, 17130; MetaNetX MNXR138721

8. Phosphoribosylaminoimidazole synthase, EC 6.3.3.1
   ATP + 2-(Formamido)-N1-(5-phospho-D-ribosyl)acetamidine => ADP + 5-amino-1-(5-phospho-D-ribosyl)imidazole + H+ + Phosphate  (cytosol)
   Genes: k141_4_212
   Rhea 23032, 23033; MetaNetX MNXR138720

9. Phosphoribosylaminoimidazole carboxylase, EC 6.3.4.18
   5-amino-1-(5-phospho-D-ribosyl)imidazole + ATP + Bicarbonate => 5-phosphoribosyl-5-carboxyaminoimidazole + ADP + H+ + Phosphate  (cytosol)
   Genes: k141_82_54 or k141_86_43
   Rhea 19317, 19318; MetaNetX MNXR95644

10. Phosphoribosylaminoimidazole carboxylase (mutase rxn), EC 5.4.99.18
   5-amino-1-(5-phospho-D-ribosyl)imidazole-4-carboxylate <=> 5-phosphoribosyl-5-carboxyaminoimidazole  (cytosol)
   Genes: k141_82_54
   Rhea 13193, 13194; KEGG R07405; MetaNetX MNXR95645

11. Fumarate dependent DHORD, EC 1.3.98.1
   (S)-Dihydroorotate + Fumarate => Orotate + Succinate  (cytosol)
   Genes: k141_107_25 or k141_22_78
   Rhea 30059, 30060; KEGG R01867; MetaNetX MNXR97425

12. Orotate phosphoribosyltransferase, EC 2.4.2.10
   Orotidine 5'-phosphate + Diphosphate <=> Orotate + 5-Phospho-alpha-D-ribose 1-diphosphate  (cytosol)
   Genes: k141_4_8
   Rhea 10380, 10381; KEGG R01870; MetaNetX MNXR102231

13. Glutamine phosphoribosyldiphosphate amidotransferase, EC 2.4.2.14
   L-Glutamine + H2O + 5-Phospho-alpha-D-ribose 1-diphosphate => L-Glutamate + Diphosphate + 5-Phospho-beta-D-ribosylamine  (cytosol)
   Genes: k141_107_163 or k141_74_8
   Rhea 14905, 14906; KEGG R01072; MetaNetX MNXR100287

14. Phosphoribosylglycinamide synthase, EC 6.3.4.13
   ATP + Glycine + 5-Phospho-beta-D-ribosylamine <=> ADP + N1-(5-Phospho-D-ribosyl)glycinamide + H+ + Phosphate  (cytosol)
   Genes: k141_4_212
   KEGG R04144; MetaNetX MNXR103139

15. GAR transformylase-T, EC 2.1.2.-
   ATP + Formate + N1-(5-Phospho-D-ribosyl)glycinamide => ADP + N2-Formyl-N1-(5-phospho-D-ribosyl)glycinamide + H+ + Phosphate  (cytosol)
   Genes: k141_4_167 or k141_86_43
   Rhea 24829, 24830; KEGG R06974; MetaNetX MNXR100042

16. Aspartate carbamoyltransferase, EC 2.1.3.2
   L-Aspartate + Carbamoyl phosphate => N-Carbamoyl-L-aspartate + H+ + Phosphate  (cytosol)
   Genes: k141_107_161 or k141_22_109 or (k141_122_45 and k141_22_109)
   Rhea 20013, 20014; KEGG R01397; MetaNetX MNXR96080

17. Dihydroorotase, EC 3.5.2.3
   (S)-Dihydroorotate + H2O <=> N-Carbamoyl-L-aspartate + H+  (cytosol)
   Genes: k141_107_161 or k141_114_71 or k141_122_45
   Rhea 24296, 24297; KEGG R01993; MetaNetX MNXR97428

18. CTP synthase (glutamine), EC 6.3.4.2
   ATP + L-Glutamine + H2O + UTP => ADP + CTP + L-Glutamate + 2 H+ + Phosphate  (cytosol)
   Genes: k141_63_4
   Rhea 26426, 26427; KEGG R00573; MetaNetX MNXR96945

19. Dihydoorotic acid dehydrogenase (quinone8)
   (S)-Dihydroorotate + Ubiquinone-8 => Orotate + Ubiquinol-8  (cytosol)
   Genes: k141_22_79 or (k141_22_78 and k141_22_79)
   Rhea 28687, 28688; MetaNetX MNXR97418

20. Dihydroorotic acid (menaquinone-8)
   (S)-Dihydroorotate + Menaquinone 8 => Menaquinol 8 + Orotate  (cytosol)
   Genes: k141_22_78 and k141_22_79
   Rhea 29199, 29200; MetaNetX MNXR97421

21. Dihydoorotic acid dehydrogenase  irreversible, EC 1.3.99.11
   (S)-Dihydroorotate + O2 => Hydrogen peroxide + Orotate  (cytosol)
   Genes: k141_22_78 and k141_22_79
   Rhea 15441, 15442; MetaNetX MNXR97426

22. IMP dehydrogenase, EC 1.1.1.205
   H2O + IMP + NAD+ => H+ + NADH + Xanthosine 5'-phosphate  (cytosol)
   Genes: k141_112_74 or k141_123_70
   Rhea 11708, 11709; KEGG R01130; MetaNetX MNXR100830

23. GMP synthase, EC 6.3.5.2
   ATP + Ammonium + Xanthosine 5'-phosphate => AMP + GMP + 2 H+ + Diphosphate  (cytosol)
   Genes: k141_115_46 or k141_115_47
   Rhea 18301, 18302; KEGG R01230; MetaNetX MNXR100383

24. Guanylate kinase  GMPdATP, EC 2.7.4.8
   DATP + GMP <=> DADP + GDP  (cytosol)
   Genes: k141_50_28
   MetaNetX MNXR100145

25. GMP synthase, EC 6.3.5.2
   ATP + L-Glutamine + H2O + Xanthosine 5'-phosphate => AMP + L-Glutamate + GMP + 2 H+ + Diphosphate  (cytosol)
   Genes: k141_115_46 or k141_115_47
   Rhea 11680, 11681; KEGG R01231; MetaNetX MNXR100384

26. Orotidine-5'-phosphate decarboxylase, EC 4.1.1.23
   H+ + Orotidine 5'-phosphate => CO2 + UMP  (cytosol)
   Genes: k141_97_88
   Rhea 11596, 11597; KEGG R00965; MetaNetX MNXR102190

27. Phosphoribosylaminoimidazolesuccinocarboxamide synthase, EC 6.3.2.6
   5-amino-1-(5-phospho-D-ribosyl)imidazole-4-carboxylate + L-Aspartate + ATP => (S)-2-[5-Amino-1-(5-phospho-D-ribosyl)imidazole-4-carboxamido]succinate + ADP + H+ + Phosphate  (cytosol)
   Genes: k141_136_81
   Rhea 22628, 22629; KEGG R04591; MetaNetX MNXR108987

28. YUMP synthetase
   Alpha-D-Ribose 5-phosphate + Uracil <=> H2O + Pseudouridine 5 phosphate  (cytosol)
   Genes: k141_136_84 or k141_4_288 or (k141_50_10 and k141_88_86)
   MetaNetX MNXR103310

Genes: k141_50_9, k141_57_7, k141_112_174, k141_50_75, k141_82_54, k141_86_43, k141_107_161, k141_22_109, k141_122_45, k141_63_4, k141_22_79, k141_22_78, k141_107_25, k141_114_71, k141_107_7, k141_4_167, k141_4_212, k141_50_28, k141_107_163, k141_74_8, k141_115_46, k141_115_47, k141_112_74, k141_123_70, k141_97_88, k141_4_8, k141_136_81, k141_97_71, k141_136_84, k141_4_288, k141_50_10, k141_88_86